Phenylalanine, tyrosine and tryptophan biosynthesis in Shewanella baltica
Subsystem of Shewanella_baltica_S14_bc11_testmultiplegenomes (TheMEMOLab/SalmonMicrobialGenomeAtlas_SMGA), a genome-scale metabolic model of Shewanella baltica. It holds 20 reactions and 19 genes.
The model file names no subsystems; reactions are grouped by the subsystem or pathway that their identifiers have in BiGG, VMH, KEGG or MetaCyc, so a group may be only a fragment of its pathway.

reaction | equation | compartment | EC | gene rule | PMID
L arogenate hydro lyase decarboxylating L phenylalanine forming | H+ + L-Arogenate -> H2O + CO2 + L-Phenylalanine | cytosol | 4.2.1.51, 4.2.1.91 | Shewanella_baltica_S14_bc11__testmultiplegenomes.RAST.CDS.3990 | -
L arogenate NAD plus oxidoreductase | NAD+ + L-Arogenate -> CO2 + NADH + L-Tyrosine | cytosol | 1.3.1.43, 1.3.1.79 | Shewanella_baltica_S14_bc11__testmultiplegenomes.RAST.CDS.3292 | -
Phosphoenolpyruvate D erythrose 4 phosphate C 1 carboxyvinyltransferase phosphate hydrolysing 2 carboxy 2 oxoethyl forming | H2O + Phosphoenolpyruvate + D-Erythrose 4-phosphate -> Phosphate + 2-Dehydro-3-deoxy-D-arabino-heptonate 7-phosphate | cytosol | 2.5.1.54, 4.1.2.15 | (Shewanella_baltica_S14_bc11__testmultiplegenomes.RAST.CDS.1949 or Shewanella_baltica_S14_bc11__testmultiplegenomes.RAST.CDS.3293 or Shewanella_baltica_S14_bc11__testmultiplegenomes.RAST.CDS.661) and Shewanella_baltica_S14_bc11__testmultiplegenomes.RAST.CDS.3287 | -
2 Dehydro 3 deoxy D arabino heptonate 7 phosphate phosphate lyase cyclyzing | 2-Dehydro-3-deoxy-D-arabino-heptonate 7-phosphate -> Phosphate + 3-Dehydroquinate | cytosol | 4.2.3.4 | Shewanella_baltica_S14_bc11__testmultiplegenomes.RAST.CDS.264 | -
3 Dehydroquinate hydro lyase | 3-Dehydroquinate -> H2O + 3-Dehydroshikimate | cytosol | 4.2.1.10 | Shewanella_baltica_S14_bc11__testmultiplegenomes.RAST.CDS.501 | -
Shikimate NADP plus 3 oxidoreductase | NADP+ + Shikimate <-> H+ + NADPH + 3-Dehydroshikimate | cytosol | 1.1.1.25, 1.1.1.282 | Shewanella_baltica_S14_bc11__testmultiplegenomes.RAST.CDS.38 | -
ATP shikimate 3 phosphotransferase | ATP + Shikimate -> H+ + ADP + Shikimate 5-phosphate | cytosol | 2.7.1.71 | Shewanella_baltica_S14_bc11__testmultiplegenomes.RAST.CDS.263 | -
Phosphoenolpyruvate 3 phosphoshikimate 5 O 1 carboxyvinyl transferase | Phosphoenolpyruvate + Shikimate 5-phosphate <-> Phosphate + 5-O-(1-Carboxyvinyl)-3-phosphoshikimate | cytosol | 2.5.1.19 | Shewanella_baltica_S14_bc11__testmultiplegenomes.RAST.CDS.3292 or Shewanella_baltica_S14_bc11__testmultiplegenomes.RAST.CDS.2317 | -
5 O 1 Carboxyvinyl 3 phosphoshikimate phosphate lyase chorismate forming | 5-O-(1-Carboxyvinyl)-3-phosphoshikimate -> Phosphate + Chorismate | cytosol | 4.2.3.5 | Shewanella_baltica_S14_bc11__testmultiplegenomes.RAST.CDS.1605 | -
chorismate pyruvate lyase amino accepting anthranilate forming | Ammonium + Chorismate -> H2O + H+ + Pyruvate + Anthranilate | cytosol | 4.1.3.27 | Shewanella_baltica_S14_bc11__testmultiplegenomes.RAST.CDS.1662 and Shewanella_baltica_S14_bc11__testmultiplegenomes.RAST.CDS.1661 | -
N 5 Phospho D ribosylanthranilate pyrophosphate phosphoribosyl transferase | 5-Phospho-alpha-D-ribose 1-diphosphate + Anthranilate -> H+ + Diphosphate + N-(5-Phospho-D-ribosyl)anthranilate | cytosol | 2.4.2.18 | Shewanella_baltica_S14_bc11__testmultiplegenomes.RAST.CDS.1660 | -
N 5 Phospho beta D ribosylanthranilate ketol isomerase | N-(5-Phospho-D-ribosyl)anthranilate <-> 1-(2-Carboxyphenylamino)-1-deoxy-D-ribulose 5-phosphate | cytosol | 5.3.1.24 | Shewanella_baltica_S14_bc11__testmultiplegenomes.RAST.CDS.1659 | -
1 2 Carboxyphenylamino 1 deoxy D ribulose 5 phosphate carboxy lyasecyclizing | H+ + 1-(2-Carboxyphenylamino)-1-deoxy-D-ribulose 5-phosphate -> H2O + CO2 + C'-(3-Indolyl)-glycerol 3-phosphate | cytosol | 4.1.1.48 | Shewanella_baltica_S14_bc11__testmultiplegenomes.RAST.CDS.1659 or Shewanella_baltica_S14_bc11__testmultiplegenomes.RAST.CDS.306 | -
1S 2R 1 C indol 3 ylglycerol 3 phosphate D glyceraldehyde 3 phosphate lyase | C'-(3-Indolyl)-glycerol 3-phosphate <-> Indole + Glyceraldehyde 3-phosphate | cytosol | 4.1.2.8, 4.2.1.20 | Shewanella_baltica_S14_bc11__testmultiplegenomes.RAST.CDS.1658 and Shewanella_baltica_S14_bc11__testmultiplegenomes.RAST.CDS.1657 | -
L serine hydro lyase adding indole L tryptophan forming | L-Serine + Indole -> H2O + L-Tryptophan | cytosol | 4.2.1.122, 4.2.1.20 | Shewanella_baltica_S14_bc11__testmultiplegenomes.RAST.CDS.1657 and Shewanella_baltica_S14_bc11__testmultiplegenomes.RAST.CDS.1658 | -
Chorismate pyruvate lyase amino accepting | L-Glutamine + Chorismate -> H+ + Pyruvate + L-Glutamate + Anthranilate | cytosol | 4.1.3.27 | Shewanella_baltica_S14_bc11__testmultiplegenomes.RAST.CDS.1661 and Shewanella_baltica_S14_bc11__testmultiplegenomes.RAST.CDS.1662 | -
Chorismate pyruvatemutase | Chorismate -> Prephenate | cytosol | 5.4.99.5 | (Shewanella_baltica_S14_bc11__testmultiplegenomes.RAST.CDS.3287 or Shewanella_baltica_S14_bc11__testmultiplegenomes.RAST.CDS.3292) or (Shewanella_baltica_S14_bc11__testmultiplegenomes.RAST.CDS.3287 or Shewanella_baltica_S14_bc11__testmultiplegenomes.RAST.CDS.3990) or Shewanella_baltica_S14_bc11__testmultiplegenomes.RAST.CDS.3990 | -
prephenate hydro lyase decarboxylating phenylpyruvate forming | H+ + Prephenate -> H2O + CO2 + Phenylpyruvate | cytosol | 4.2.1.51, 4.2.1.91 | (Shewanella_baltica_S14_bc11__testmultiplegenomes.RAST.CDS.3287 or Shewanella_baltica_S14_bc11__testmultiplegenomes.RAST.CDS.3292) or (Shewanella_baltica_S14_bc11__testmultiplegenomes.RAST.CDS.3990 or Shewanella_baltica_S14_bc11__testmultiplegenomes.RAST.CDS.3287) | -
Prephenate NAD plus oxidoreductasedecarboxylating | NAD+ + Prephenate -> CO2 + NADH + 3-(4-Hydroxyphenyl)pyruvate | cytosol | 1.3.1.12 | Shewanella_baltica_S14_bc11__testmultiplegenomes.RAST.CDS.3292 or Shewanella_baltica_S14_bc11__testmultiplegenomes.RAST.CDS.2317 | -
Prephenate NADP plus oxidoreductasedecarboxylating | NADP+ + Prephenate -> CO2 + NADPH + 3-(4-Hydroxyphenyl)pyruvate | cytosol | 1.3.1.13 | Shewanella_baltica_S14_bc11__testmultiplegenomes.RAST.CDS.3292 | -